One subsystem of AGORA2 Streptococcus pneumoniae GA16121, a genome-scale metabolic model of Streptococcus pneumoniae GA16121, version 2.01: 19 reactions and 7 genes.

1. Amylomaltase (maltotriose), EC 2.4.1.25
   Maltose + maltotriose → D-glucose + Maltotetraose  (cytosol)
   Genes: SPAR38_RS13830
   MetaNetX MNXR94163

2. beta-glucosidase (methyl-alpha-D-glucoside), EC 3.2.1.21
   H2O + alpha-Methyl-D-glucoside ⇌ D-glucose + methanol  (cytosol)
   Genes: SPAR38_RS13320 or SPAR38_RS04915
   MetaNetX MNXR94312

3. beta-glucosidase, EC 3.2.1.21
   H2O + beta-Methylglucoside ⇌ D-glucose + methanol  (cytosol)
   Genes: SPAR38_RS13320 or SPAR38_RS04915
   MetaNetX MNXR94313

4. Amylomaltase (maltotetraose), EC 2.4.1.25
   Maltose + Maltotetraose → D-glucose + maltopentaose  (cytosol)
   Genes: SPAR38_RS13830
   MetaNetX MNXR94164

5. Amylomaltase (maltopentaose), EC 2.4.1.25
   Maltose + maltopentaose → D-glucose + Maltohexaose  (cytosol)
   Genes: SPAR38_RS13830
   MetaNetX MNXR94165

6. Amylomaltase (maltohexaose), EC 2.4.1.25
   Maltose + Maltohexaose → D-glucose + maltoheptaose  (cytosol)
   Genes: SPAR38_RS13830
   MetaNetX MNXR94166

7. Maltodextrin phosphorylase (maltoheptaose), EC 2.4.1.1
   maltoheptaose + phosphate ⇌ D-Glucose 1-phosphate + Maltohexaose  (cytosol)
   Genes: SPAR38_RS13825
   MetaNetX MNXR39736

8. Maltodextrin phosphorylase (maltopentaose), EC 2.4.1.1
   maltopentaose + phosphate ⇌ D-Glucose 1-phosphate + Maltotetraose  (cytosol)
   Genes: SPAR38_RS13825
   MetaNetX MNXR83380

9. Maltodextrin phosphorylase (maltohexaose), EC 2.4.1.1
   Maltohexaose + phosphate ⇌ D-Glucose 1-phosphate + maltopentaose  (cytosol)
   Genes: SPAR38_RS13825
   MetaNetX MNXR39735

10. Alpha-Amylase, Extracellular (Glygn2 -> Glygn4)
   glycogen, structure 2 (glycogenin-1,6-{7[1,4-Glc], 4[1,4-Glc]}) + 8 H2O → 8 D-glucose + glycogen, structure 4 (glycogenin-1,6-{2[1,4-Glc], [1,4-Glc]})  (extracellular space)
   MetaNetX MNXR95833

11. Oligo-1, 6-Glucosidase (Glygn4 -> Glygn5), Extracellular
   glycogen, structure 4 (glycogenin-1,6-{2[1,4-Glc], [1,4-Glc]}) + H2O → D-glucose + glycogen, structure 5 (glycogenin-2[1,4-Glc])  (extracellular space)
   MetaNetX MNXR102083

12. Glucoamylase, Extracellular (Glygn5 -> Malt)
   glycogen, structure 5 (glycogenin-2[1,4-Glc]) + H2O → Tyr-194 of apo-glycogenin protein (primer for glycogen synthesis) + Maltose  (extracellular space)
   MetaNetX MNXR100033

13. 1,4-beta-D-Glucan glucohydrolase, EC 3.2.1.21
   cellobiose + H2O → 2 D-glucose  (cytosol)
   Genes: SPAR38_RS04915 or SPAR38_RS13320
   MetaNetX MNXR6106

14. beta-fructofuranosidase, EC 3.2.1.26
   H2O + Sucrose 6-phosphate → D-Fructose + D-Glucose 6-phosphate  (cytosol)
   MetaNetX MNXR82862

15. glycogen synthase (ADPGlc), EC 2.4.1.21
   ADP alpha-D-glucoside(2-) → ADP + Glycogen + H+  (cytosol)
   Genes: SPAR38_RS08380
   MetaNetX MNXR80378

16. glycogen phosphorylase
   Glycogen + phosphate → D-Glucose 1-phosphate  (cytosol)
   Genes: SPAR38_RS13825
   MetaNetX MNXR93939

17. Alpha-Glucosidase, EC 3.2.1.20
   H2O + Maltose → 2 D-glucose  (cytosol)
   Genes: SPAR38_RS05160
   KEGG R00028; MetaNetX MNXR101350

18. maltose-6-phosphate hydrolase, EC 3.2.1.122
   H2O + Maltose 6-phosphate → D-Glucose 6-phosphate + D-glucose  (cytosol)
   MetaNetX MNXR93691

19. trehalose-6-phosphate hydrolase, EC 3.2.1.93
   H2O + alpha,alpha-Trehalose 6-phosphate → D-Glucose 6-phosphate + D-glucose  (cytosol)
   Genes: SPAR38_RS12315
   MetaNetX MNXR93690

Genes: SPAR38_RS13830, SPAR38_RS04915, SPAR38_RS13320, SPAR38_RS13825, SPAR38_RS08380, SPAR38_RS05160, SPAR38_RS12315

Subsystem: Starch and sucrose metabolism